One subsystem of 1262845.0 (lanl/friendlyNets), a genome-scale metabolic model of Clostridium sp. CAG:91: 11 reactions and 11 genes.
The model file names no subsystems; reactions are grouped by the subsystem or pathway that their identifiers have in BiGG, VMH, KEGG or MetaCyc, so a group may be only a fragment of its pathway.

1. CDPglucose 4,6-hydro-lyase, EC 4.2.1.45
   CDP-glucose -> CDP-4-dehydro-6-deoxy-D-glucose + H2O  (cytosol)
   Genes: CDD00701.1

2. phosphoenolpyruvate:N-acetyl-D-mannosamine C-(1-carboxyvinyl)transferase (phosphate-hydrolysing, 2-carboxy-2-oxoethyl-forming), EC 2.5.1.56, 4.1.3.19
   N-Acetyl-D-mannosamine + H2O + Phosphoenolpyruvate -> Neu5Ac + Phosphate  (cytosol)
   Genes: CDD03131.1 or CDD00720.1

3. UDP-N-acetylmuramate:NADP+ oxidoreductase, EC 1.1.1.158, 1.3.1.98
   NADP + UDP-MurNAc <-> UDP-N-acetylglucosamine enolpyruvate + NADPH + H+  (cytosol)
   Genes: CDD00942.1

4. chitobiose N-acetylglucosaminohydrolase, EC 3.2.1.52
   Chitobiose + H2O -> 2 N-Acetyl-D-glucosamine  (cytosol)
   Genes: CDD01464.1

5. Acetyl-CoA:D-glucosamine-1-phosphate N-acetyltransferase, EC 2.3.1.157
   D-Glucosamine1-phosphate + Acetyl-CoA -> N-Acetyl-D-glucosamine1-phosphate + CoA + H+  (cytosol)
   Genes: CDD00453.1

6. UTP:N-acetyl-alpha-D-glucosamine-1-phosphate uridylyltransferase, EC 2.7.7.23
   UTP + N-Acetyl-D-glucosamine1-phosphate -> PPi + UDP-N-acetylglucosamine  (cytosol)
   Genes: CDD00453.1 or CDD03075.1

7. Phosphoenolpyruvate:UDP-N-acetyl-D-glucosamine 1-carboxyvinyl-transferase, EC 2.5.1.7
   UDP-N-acetylglucosamine + Phosphoenolpyruvate -> Phosphate + UDP-N-acetylglucosamine enolpyruvate  (cytosol)
   Genes: CDD02788.1 or CDD03248.1

8. UDP-N-acetyl-D-glucosamine 4-epimerase, EC 5.1.3.2, 5.1.3.7
   UDP-N-acetylglucosamine -> UDP-N-acetyl-D-galactosamine  (cytosol)

9. UDP-N-acetyl-D-glucosamine 2-epimerase, EC 5.1.3.14
   UDP-N-acetylglucosamine -> UDP-N-acetyl-D-mannosamine  (cytosol)

10. D-Glucosamine 1-phosphate 1,6-phosphomutase, EC 5.4.2.10
   D-Glucosamine1-phosphate <-> D-Glucosamine phosphate  (cytosol)
   Genes: CDD04416.1 or CDD02428.1

11. N-Acetyl-D-glucosamine 1-phosphate 1,6-phosphomutase, EC 5.4.2.3
   N-Acetyl-D-glucosamine 6-phosphate -> N-Acetyl-D-glucosamine1-phosphate  (cytosol)

Genes: CDD00701.1, CDD03131.1, CDD00720.1, CDD00942.1, CDD02788.1, CDD03248.1, CDD01464.1, CDD00453.1, CDD04416.1, CDD02428.1, CDD03075.1

Subsystem: Amino sugar and nucleotide sugar metabolism